GCA_000828055.2 (dienerlab/2026_strain_course): NADH to cytochrome bo oxidase electron transfer I
Organism: an organism or community that the file does not name
15 reactions and 28 genes.

1. quinone reductase, EC 7.1.1.2
   H+ + NADH + Menaquinone 7 -> NAD + mql7  (cytosol)
   Genes: CP010523_2_3347 or CP010523_2_3714 or CP010523_2_373 or CP010523_2_4331 or CP010523_2_4640 or CP010523_2_5091

2. NADH:ubiquinone oxidoreductase, EC 1.6.5.9
   H+ + NADH + Q -> NAD + QH2  (cytosol)
   Genes: ((CP010523_2_1432 or CP010523_2_1439 or CP010523_2_4140) and (CP010523_2_1433 or CP010523_2_4139) and (CP010523_2_1434 or CP010523_2_4138) and (CP010523_2_1435 or CP010523_2_4136) and (CP010523_2_1436 or CP010523_2_4135) and CP010523_2_1437 and CP010523_2_1438 and CP010523_2_1440 and CP010523_2_1442 and CP010523_2_1444 and CP010523_2_4137) or CP010523_2_3714

3. NADH dehydrogenase (ubiquinone-8 & 3 protons) (periplasm), EC 7.1.1.2
   5 H+ [cytosol] + NADH [cytosol] + Ubiquinone-8 [cytosol] <-> NAD [cytosol] + 4 H+ [extracellular space] + Ubiquinol-8 [cytosol]
   Genes: CP010523_2_3714

4. dihydronicotinamide adenine dinucleotide-coenzyme Q reductase, EC 7.1.1.2
   H+ + NADH + Ubiquinone-8 -> NAD + Ubiquinol-8  (cytosol)
   Genes: CP010523_2_3714

5. Complex I dehydrogenase, EC 7.1.1.2
   H+ + NADH + Ubiquinone-6 -> NAD + Ubiquinol-6  (cytosol)
   Genes: CP010523_2_3714

6. NADH dehydrogenase (menaquinone-7 & 4 protons), EC 7.1.1.2
   5 H+ [cytosol] + NADH [cytosol] + Menaquinone 7 [cytosol] -> NAD [cytosol] + 4 H+ [extracellular space] + mql7 [cytosol]
   Genes: CP010523_2_3714

7. NADH dehydrogenase (methylmenaquinone7 & no proton), EC 7.1.1.2
   H+ + NADH + methylmenaquinone 7 -> NAD + methymenaquinol 7  (cytosol)
   Genes: CP010523_2_3714

8. NADH dehydrogenase (methylmenaquinone-7 & 4 protons), EC 7.1.1.2
   5 H+ [cytosol] + NADH [cytosol] + methylmenaquinone 7 [cytosol] <-> NAD [cytosol] + 4 H+ [extracellular space] + methymenaquinol 7 [cytosol]
   Genes: CP010523_2_3714

9. ubiquinol oxidase (H+-transporting), EC 7.1.1.3
   5 H+ [cytosol] + O2 [cytosol] + 2 Ubiquinol-8 [cytosol] -> 2 H2O [cytosol] + 5 H+ [extracellular space] + 2 Ubiquinone-8 [cytosol]
   Genes: (CP010523_2_2291 or CP010523_2_3161 or CP010523_2_3632 or CP010523_2_3988) and CP010523_2_3631

10. NADH dehydrogenase (menaquinone-8 & 0 protons), EC 7.1.1.2
   H+ + NADH + Menaquinone 8 -> NAD + Menaquinol 8  (cytosol)
   Genes: CP010523_2_3714

11. NADH dehydrogenase (menaquinone-8 & 3 protons) (periplasm), EC 7.1.1.2
   NAD [cytosol] + 3 H+ [extracellular space] + Menaquinol 8 [cytosol] -> 4 H+ [cytosol] + NADH [cytosol] + Menaquinone 8 [cytosol]
   Genes: CP010523_2_3714

12. NADH dehydrogenase (menaquinone-8 & 2 protons), EC 7.1.1.2
   3 H+ [cytosol] + NADH [cytosol] + Menaquinone 8 [cytosol] -> NAD [cytosol] + 2 H+ [extracellular space] + Menaquinol 8 [cytosol]
   Genes: CP010523_2_3714

13. NADH dehydrogenase (demethylmenaquinone-8 & 3 protons) (periplasm), EC 7.1.1.2
   NAD [cytosol] + 3 H+ [extracellular space] + 2-Demethylmenaquinol 8 [cytosol] -> 4 H+ [cytosol] + NADH [cytosol] + 2-Demethylmenaquinone 8 [cytosol]
   Genes: CP010523_2_3714

14. quinone reductase, EC 7.1.1.2
   H+ + NADH + 2-Demethylmenaquinone 8 -> NAD + 2-Demethylmenaquinol 8  (cytosol)
   Genes: CP010523_2_3347 or CP010523_2_3714 or CP010523_2_373 or CP010523_2_4331 or CP010523_2_4640 or CP010523_2_5091

15. NADH dehydrogenase (demethylmenaquinone-8 & 2.8 protons), EC 7.1.1.2
   3.8 H+ [cytosol] + NADH [cytosol] + 2-Demethylmenaquinone 8 [cytosol] -> NAD [cytosol] + 2.8 H+ [extracellular space] + 2-Demethylmenaquinol 8 [cytosol]
   Genes: CP010523_2_3714

Genes: CP010523_2_3347, CP010523_2_3714, CP010523_2_373, CP010523_2_4331, CP010523_2_4640, CP010523_2_5091, CP010523_2_1432, CP010523_2_1439, CP010523_2_4140, CP010523_2_1433, CP010523_2_4139, CP010523_2_1434, CP010523_2_4138, CP010523_2_1435, CP010523_2_4136, CP010523_2_1436, CP010523_2_4135, CP010523_2_1437, CP010523_2_1438, CP010523_2_1440, CP010523_2_1442, CP010523_2_1444, CP010523_2_4137, CP010523_2_2291, CP010523_2_3161, CP010523_2_3632, CP010523_2_3988, CP010523_2_3631